Purine metabolism in an organism or community that the file does not name
Subsystem of iCZ946 (ecunha1996/model_analysis), a genome-scale metabolic model of an organism or community that the file does not name. It holds 105 reactions and 50 genes.

1. ATP:adenylylsulfate 3'-phosphotransferase, chloroplast (AASPh), EC 2.7.1.25
   Adenosine 5'-phosphosulfate + ATP → ADP + H+ + 3'-Phosphoadenylyl sulfate  (chloroplast)
   Genes: augustus_masked_Scaffold_2722-abinit-gene-0.0

2. ATP:adenylylsulfate 3'-phosphotransferase, mitochondria (AASPm), EC 2.7.1.25
   Adenosine 5'-phosphosulfate + ATP → ADP + H+ + 3'-Phosphoadenylyl sulfate  (mitochondrion)
   Genes: augustus_masked_Scaffold_2722-abinit-gene-0.0

3. adenylate cyclase (ADEC), EC 4.6.1.1
   ATP → cAMP + Diphosphate  (cytoplasm)

4. adenosine 3',5'-phosphate 5'-nucleotidohydrolase (APN), EC 3.1.4.17
   cAMP + H2O → AMP + H+  (cytoplasm)
   Genes: maker_Scaffold_123-augustus-gene-0.216

5. adenosine kinase, mitochondria (ADNKm), EC 2.7.1.20
   Adenosine + ATP → ADP + AMP + H+  (mitochondrion)
   Genes: maker_Scaffold_85-augustus-gene-0.54

6. ADP-apyrase (ADPA), EC 3.6.1.5
   ADP + H2O → AMP + H+ + Phosphate  (cytoplasm)
   Genes: genemark_Scaffold_651-abinit-gene-0.33

7. adenylosuccinate synthase, chloroplast (ADSSh), EC 6.3.4.4
   L-Aspartate + GTP + IMP → N6-(1,2-Dicarboxyethyl)-AMP + GDP + 3 H+ + Phosphate  (chloroplast)
   Genes: maker_Scaffold_248-augustus-gene-0.126

8. dGTP:pyruvate 2-O-phosphotransferase, mitochondria (AGPOPm), EC 2.7.1.40
   dGDP + 2 H+ + Phosphoenolpyruvate → dGTP + Pyruvate  (mitochondrion)
   Genes: maker_Scaffold_138-augustus-gene-0.87

9. AMP-5'-nucleotidase (AMP5N), EC 3.1.3.5
   AMP + H2O → Adenosine + Phosphate  (cytoplasm)
   Genes: (maker_Scaffold_336-augustus-gene-0.62) or (maker_Scaffold_1250-snap-gene-0.72)

10. adenosine deaminase (ADNDA), EC 3.5.4.4
   Adenosine + H+ + H2O → Inosine + Ammonium  (cytoplasm)
   Genes: maker_Scaffold_1254-snap-gene-0.51

11. Inosine ribohydrolase (ISRH), EC 3.2.2.8
   H2O + Inosine → Hypoxanthine + D-Ribose  (cytoplasm)
   Genes: genemark_Scaffold_851-abinit-gene-0.10

12. hypoxanthine phosphoribosyltransferase (HPRT), EC 2.4.2.8
   Hypoxanthine + 5-Phospho-alpha-D-ribose 1-diphosphate ⇌ IMP + Diphosphate  (cytoplasm)
   Genes: augustus_masked_Scaffold_311-abinit-gene-0.9

13. adenylosuccinate synthase (ADSS), EC 6.3.4.4
   L-Aspartate + GTP + IMP → N6-(1,2-Dicarboxyethyl)-AMP + GDP + 2 H+ + Phosphate  (cytoplasm)
   Genes: maker_Scaffold_248-augustus-gene-0.126

14. N6-(1,2-dicarboxyethyl)AMP AMP-lyase (fumarate-forming) (AAL(fum)), EC 4.3.2.2
   N6-(1,2-Dicarboxyethyl)-AMP → AMP + Fumarate  (cytoplasm)
   Genes: maker_Scaffold_690-augustus-gene-0.44

15. 1-(5'-Phosphoribosyl)-5-amino-4-(N-succinocarboxamide)-imidazole AMP-lyase (AIAL), EC 4.3.2.2
   (S)-2-[5-Amino-1-(5-phospho-D-ribosyl)imidazole-4-carboxamido]succinate ⇌ 5-Amino-1-(5-Phospho-D-ribosyl)imidazole-4-carboxamide + Fumarate  (cytoplasm)
   Genes: maker_Scaffold_21-augustus-gene-0.94

16. phosphoribosylaminoimidazolecarboxamide formyltransferase (FPAIF), EC 2.1.2.3
   10-Formyltetrahydrofolate + 5-Amino-1-(5-Phospho-D-ribosyl)imidazole-4-carboxamide ⇌ 5-Formamido-1-(5-phospho-D-ribosyl)imidazole-4-carboxamide + 5,6,7,8-Tetrahydrofolate  (cytoplasm)
   Genes: maker_Scaffold_166-snap-gene-0.274

17. IMP cyclohydrolase (ICH), EC 2.1.2.3, 3.5.4.10
   5-Formamido-1-(5-phospho-D-ribosyl)imidazole-4-carboxamide ⇌ H2O + IMP  (cytoplasm)
   Genes: maker_Scaffold_166-snap-gene-0.274

18. IMP-5'-nucleotidase (I5NT), EC 3.1.3.5
   H2O + IMP → Inosine + Phosphate  (cytoplasm)
   Genes: (maker_Scaffold_336-augustus-gene-0.62) or (maker_Scaffold_1250-snap-gene-0.72)

19. IMP dehydrogenase (IMPD), EC 1.1.1.205
   H2O + IMP + NAD+ → H+ + NADH + Xanthosine 5'-phosphate  (cytoplasm)
   Genes: genemark_Scaffold_1744-abinit-gene-0.8

20. GMP synthase, cytosol (GMPS), EC 6.3.4.1, 6.3.5.2
   ATP + Ammonium + Xanthosine 5'-phosphate → AMP + GMP + 2 H+ + Diphosphate  (cytoplasm)
   Genes: maker_Scaffold_472-augustus-gene-0.38

21. ATP:GMP phosphotransferase (AGPT), EC 2.7.4.8
   ATP + GMP → ADP + GDP  (cytoplasm)
   Genes: maker_Scaffold_64-snap-gene-0.297

22. GMP-5'-nucleotidase (GMP5N), EC 3.1.3.5
   GMP + H2O → Guanosine + H+ + Phosphate  (cytoplasm)
   Genes: (maker_Scaffold_336-augustus-gene-0.62) or (maker_Scaffold_1250-snap-gene-0.72)

23. ribosylpyrimidine nucleosidase (RSPN), EC 3.2.2.8
   Guanosine + H2O → Guanine + D-Ribose  (cytoplasm)
   Genes: genemark_Scaffold_851-abinit-gene-0.10

24. GMP:diphosphate 5-phospho-alpha-D-ribosyltransferase (GPAR), EC 2.4.2.8, 2.4.2.7
   Guanine + H+ + 5-Phospho-alpha-D-ribose 1-diphosphate ⇌ GMP + Diphosphate  (cytoplasm)
   Genes: augustus_masked_Scaffold_311-abinit-gene-0.9

25. guanine deaminase (GUAD), EC 3.5.4.3
   Guanine + 2 H+ + H2O → Ammonium + Xanthine  (cytoplasm)
   Genes: maker_Scaffold_1792-augustus-gene-0.39

26. xanthine dehydrogenase (XNDH), EC 1.17.1.4
   H2O + NAD+ + Xanthine → H+ + NADH + Urate  (cytoplasm)

27. XMP:pyrophosphate phosphoribosyltransferase (XPPRT), EC 2.4.2.8
   5-Phospho-alpha-D-ribose 1-diphosphate + Xanthine ⇌ Diphosphate + Xanthosine 5'-phosphate  (cytoplasm)
   Genes: augustus_masked_Scaffold_311-abinit-gene-0.9

28. GMP synthase (glutamine-hydrolysing), cytosol (GMPS(glu)), EC 6.3.4.1, 6.3.5.2
   ATP + L-Glutamine + H2O + Xanthosine 5'-phosphate → AMP + L-Glutamate + GMP + 2 H+ + Diphosphate  (cytoplasm)
   Genes: maker_Scaffold_472-augustus-gene-0.38

29. XMP-5'-nucleotidase (X5NT), EC 3.1.3.5
   H2O + Xanthosine 5'-phosphate → Phosphate + Xanthosine  (cytoplasm)
   Genes: (maker_Scaffold_336-augustus-gene-0.62) or (maker_Scaffold_1250-snap-gene-0.72)

30. Xanthosine ribohydrolase (XTSNRH), EC 3.2.2.1
   H2O + Xanthosine → D-Ribose + Xanthine  (cytoplasm)
   Genes: genemark_Scaffold_851-abinit-gene-0.10

31. phosphoribosylglycinamide formyltransferase, cytosol (FPGFT), EC 2.1.2.2
   10-Formyltetrahydrofolate + N1-(5-Phospho-D-ribosyl)glycinamide ⇌ N2-Formyl-N1-(5-phospho-D-ribosyl)glycinamide + H+ + 5,6,7,8-Tetrahydrofolate  (cytoplasm)
   Genes: maker_Scaffold_266-augustus-gene-0.188

32. phosphoribosylformylglycinamidine synthase (PRFGS), EC 6.3.5.3
   ATP + N2-Formyl-N1-(5-phospho-D-ribosyl)glycinamide + L-Glutamine + H2O → ADP + 2-(Formamido)-N1-(5-phospho-D-ribosyl)acetamidine + L-Glutamate + H+ + Phosphate  (cytoplasm)
   Genes: maker_Scaffold_231-snap-gene-0.40

33. phosphoribosylformylglycinamidine cyclo-ligase (PRFGCL), EC 6.3.3.1
   ATP + 2-(Formamido)-N1-(5-phospho-D-ribosyl)acetamidine → ADP + 5-amino-1-(5-phospho-D-ribosyl)imidazole + Phosphate  (cytoplasm)
   Genes: maker_Scaffold_766-augustus-gene-0.39

34. phosphoribosylaminoimidazole carboxylase, cytosol (PRAIC), EC 4.1.1.21
   5-amino-1-(5-phospho-D-ribosyl)imidazole + CO2 ⇌ 5-amino-1-(5-phospho-D-ribosyl)imidazole-4-carboxylate + 2 H+  (cytoplasm)
   Genes: genemark_Scaffold_1033-abinit-gene-0.18

35. phosphoribosylaminoimidazolesuccinocarboxamide synthase, cytosol (PRAIS), EC 6.3.2.6
   5-amino-1-(5-phospho-D-ribosyl)imidazole-4-carboxylate + L-Aspartate + ATP → (S)-2-[5-Amino-1-(5-phospho-D-ribosyl)imidazole-4-carboxamido]succinate + ADP + H+ + Phosphate  (cytoplasm)
   Genes: genemark_Scaffold_1494-abinit-gene-0.4

36. xanthine dehydrogenase (XANDH), EC 1.17.1.4
   H2O + Hypoxanthine + NAD+ → H+ + NADH + Xanthine  (cytoplasm)

37. adenosine kinase (ADNK), EC 2.7.1.20
   Adenosine + ATP → ADP + AMP + H+  (cytoplasm)
   Genes: maker_Scaffold_85-augustus-gene-0.54

38. Adenosine ribohydrolase (ADRH), EC 3.2.2.8
   Adenosine + H2O → Adenine + D-Ribose  (cytoplasm)
   Genes: genemark_Scaffold_851-abinit-gene-0.10

39. AMP:diphosphate phospho-D-ribosyltransferase (APPRT), EC 2.4.2.7, 2.4.2.8
   Adenine + 5-Phospho-alpha-D-ribose 1-diphosphate ⇌ AMP + Diphosphate  (cytoplasm)
   Genes: augustus_masked_Scaffold_311-abinit-gene-0.9

40. AMP deaminase (AMPD), EC 3.5.4.6
   AMP + H+ + H2O → IMP + Ammonium  (cytoplasm)
   Genes: maker_Scaffold_1254-snap-gene-0.51

41. ADP-ribose diphosphatase (ARDP), EC 3.6.1.13
   ADPribose + H2O → AMP + 2 H+ + alpha-D-Ribose 5-phosphate  (cytoplasm)
   Genes: maker_Scaffold_111-augustus-gene-0.47

42. ribose-phosphate diphosphokinase (R5PDP), EC 2.7.6.1
   ATP + alpha-D-Ribose 5-phosphate → AMP + H+ + 5-Phospho-alpha-D-ribose 1-diphosphate  (cytoplasm)
   Genes: (genemark_Scaffold_593-abinit-gene-0.22) or (genemark_Scaffold_565-abinit-gene-0.15)

43. 5-phosphoribosylamine:diphosphate phospho-alpha-D-ribosyltransferase (glutamate-amidating) (PRDPAR), EC 2.4.2.14
   L-Glutamine + H2O + 5-Phospho-alpha-D-ribose 1-diphosphate → L-Glutamate + Diphosphate + 5-Phospho-beta-D-ribosylamine  (cytoplasm)
   Genes: maker_Scaffold_719-augustus-gene-0.120

44. phosphoribosylamine---glycine ligase (PPRGL), EC 6.3.4.13
   ATP + Glycine + 5-Phospho-beta-D-ribosylamine → ADP + N1-(5-Phospho-D-ribosyl)glycinamide + 2 H+ + Phosphate  (cytoplasm)

45. ATP:AMP phosphotransferase (ATAM), EC 2.7.4.3
   AMP + ATP → 2 ADP  (cytoplasm)
   Genes: genemark_Scaffold_822-abinit-gene-0.6

46. ATP:AMP phosphotransferase, chloroplast (ATAMh), EC 2.7.4.3
   AMP + ATP → 2 ADP  (chloroplast)
   Genes: maker_Scaffold_2257-snap-gene-0.9

47. ATP:AMP phosphotransferase, mitochondria (ATAMm), EC 2.7.4.3
   AMP + ATP → 2 ADP  (mitochondrion)
   Genes: genemark_Scaffold_822-abinit-gene-0.6

48. ATP:dAMP phosphotransferase (ATDAM), EC 2.7.4.3
   ATP + dAMP → ADP + dADP  (cytoplasm)
   Genes: genemark_Scaffold_822-abinit-gene-0.6

49. nucleoside-diphosphate kinase (NDPK), EC 2.7.4.6
   ATP + dADP → ADP + dATP  (cytoplasm)
   Genes: maker_Scaffold_431-augustus-gene-0.25

50. ATP:dAMP phosphotransferase, chloroplast (ATDAMh), EC 2.7.4.3
   ATP + dAMP → ADP + dADP  (chloroplast)
   Genes: maker_Scaffold_2257-snap-gene-0.9

51. ATP:dAMP phosphotransferase, mitochondria (ATDAMm), EC 2.7.4.3
   ATP + dAMP → ADP + dADP  (mitochondrion)
   Genes: maker_Scaffold_2257-snap-gene-0.9

52. dATP:pyruvate 2-O-phosphotransferase (DAPOP), EC 2.7.1.40
   dADP + H+ + Phosphoenolpyruvate → dATP + Pyruvate  (mitochondrion)
   Genes: maker_Scaffold_138-augustus-gene-0.87

53. nucleoside-diphosphate kinase, mitochondria (NDPKm), EC 2.7.4.6
   ATP + dADP → ADP + dATP  (mitochondrion)
   Genes: maker_Scaffold_431-augustus-gene-0.25

54. ATP:dGDP phosphotransferase, mitochondria (ATDGDm), EC 2.7.4.6
   ATP + dGDP + H+ → ADP + dGTP  (mitochondrion)
   Genes: maker_Scaffold_431-augustus-gene-0.25

55. ATP:GDP phosphotransferase (ATGD), EC 2.7.4.6
   ATP + GDP → ADP + GTP  (cytoplasm)
   Genes: maker_Scaffold_431-augustus-gene-0.25

56. ATP:GDP phosphotransferase, mitochondria (ATGDm), EC 2.7.4.6
   ATP + GDP + H+ → ADP + GTP  (mitochondrion)
   Genes: maker_Scaffold_431-augustus-gene-0.25

57. ATP:IDP phosphotransferase (ATID), EC 2.7.4.6
   ATP + IDP → ADP + ITP  (cytoplasm)
   Genes: maker_Scaffold_431-augustus-gene-0.25

58. Inosine 5'-triphosphate pyrophosphohydrolase (ITPP), EC 3.6.1.19
   H2O + ITP → H+ + IMP + Diphosphate  (cytoplasm)

59. ATP:IDP phosphotransferase, mitochondria (ATIDm), EC 2.7.4.6
   ATP + IDP → ADP + ITP  (mitochondrion)
   Genes: maker_Scaffold_431-augustus-gene-0.25

60. ATP phosphohydrolase (ATPPH), EC 3.6.1.5, 3.6.1.3, 3.6.1.15
   ATP + H2O → ADP + H+ + Phosphate  (cytoplasm)
   Genes: (maker_Scaffold_755-augustus-gene-0.60) or (maker_Scaffold_900-augustus-gene-0.32) or (genemark_Scaffold_651-abinit-gene-0.33)

61. ATP phosphohydrolase, mitochondria (ATPPHm), EC 3.6.1.5, 3.6.1.3, 3.6.1.15
   ATP + H2O → ADP + H+ + Phosphate  (mitochondrion)
   Genes: (maker_Scaffold_755-augustus-gene-0.60) or (maker_Scaffold_900-augustus-gene-0.32) or (genemark_Scaffold_651-abinit-gene-0.33)

62. 2'-Deoxyadenosine 5'-monophosphate phosphohydrolase (DAMPH), EC 3.1.3.5
   dAMP + H2O ⇌ Deoxyadenosine + Phosphate  (cytoplasm)
   Genes: (maker_Scaffold_336-augustus-gene-0.62) or (maker_Scaffold_1250-snap-gene-0.72)

63. adenosine deaminase (ADEDA), EC 3.5.4.4
   Deoxyadenosine + H+ + H2O → Deoxyinosine + Ammonium  (cytoplasm)
   Genes: maker_Scaffold_1254-snap-gene-0.51

64. 2'-Deoxyadenosine 5'-diphosphate:oxidized-thioredoxin 2'-oxidoreductase (DAOTO), EC 1.17.4.1
   ADP + Reduced thioredoxin → dADP + H2O + Oxidized thioredoxin  (cytoplasm)
   Genes: (augustus_masked_Scaffold_13-abinit-gene-0.17 and genemark_Scaffold_704-abinit-gene-0.31 and genemark_Scaffold_24-abinit-gene-0.26) or (augustus_masked_Scaffold_13-abinit-gene-0.17 and genemark_Scaffold_704-abinit-gene-0.31 and augustus_masked_Scaffold_89-abinit-gene-1.30)

65. 2'-Deoxyguanosine 5'-diphosphate:oxidized-thioredoxin 2'-oxidoreductase (DGOTO), EC 1.17.4.1
   GDP + Reduced thioredoxin → dGDP + H2O + Oxidized thioredoxin  (cytoplasm)
   Genes: (augustus_masked_Scaffold_13-abinit-gene-0.17 and genemark_Scaffold_704-abinit-gene-0.31 and genemark_Scaffold_24-abinit-gene-0.26) or (augustus_masked_Scaffold_13-abinit-gene-0.17 and genemark_Scaffold_704-abinit-gene-0.31 and augustus_masked_Scaffold_89-abinit-gene-1.30)

66. dGTP:pyruvate 2-O-phosphotransferase, cytosol (AGPOP), EC 2.7.1.40
   dGDP + H+ + Phosphoenolpyruvate → dGTP + Pyruvate  (cytoplasm)
   Genes: maker_Scaffold_138-augustus-gene-0.87

67. 2'-Deoxyguanosine 5'-triphosphate diphosphohydrolase (DGTD), EC 3.6.1.19
   dGTP + H2O → dGMP + H+ + Diphosphate  (cytoplasm)

68. ATP:dGMP phosphotransferase (ATDGM), EC 2.7.4.8
   ATP + dGMP → ADP + dGDP  (cytoplasm)
   Genes: maker_Scaffold_64-snap-gene-0.297

69. ATP:dGDP phosphotransferase (ATDGD), EC 2.7.4.6
   ATP + dGDP → ADP + dGTP  (cytoplasm)
   Genes: maker_Scaffold_431-augustus-gene-0.25

70. 2'-Deoxyguanosine 5'-monophosphate phosphohydrolase (DMPH), EC 3.1.3.5
   dGMP + H2O ⇌ Deoxyguanosine + Phosphate  (cytoplasm)
   Genes: (maker_Scaffold_336-augustus-gene-0.62) or (maker_Scaffold_1250-snap-gene-0.72)

71. 2'-Deoxyguanosine 5'-triphosphate:oxydized-thioredoxin 2'-oxidoreductase (DGTTO), EC 1.17.4.2
   GTP + Reduced thioredoxin → dGTP + H2O + Oxidized thioredoxin  (cytoplasm)

72. GDP-apyrase (GDPA), EC 3.6.1.5
   GDP + H2O → GMP + H+ + Phosphate  (cytoplasm)
   Genes: genemark_Scaffold_651-abinit-gene-0.33

73. GTP-apyrase (GTPA), EC 3.6.1.5
   GTP + H2O → GDP + H+ + Phosphate  (cytoplasm)
   Genes: genemark_Scaffold_651-abinit-gene-0.33

74. ATP:GTP 3'-diphosphotransferase (GTPDPK), EC 2.7.6.5
   ATP + GTP ⇌ AMP + Guanosine 3'-diphosphate 5'-triphosphate  (cytoplasm)
   Genes: (maker_Scaffold_84-augustus-gene-0.105) or (genemark_Scaffold_1342-abinit-gene-0.1) or (maker_Scaffold_84-snap-gene-0.113)

75. Guanosine 3'-diphosphate 5'-triphosphate 5'-phosphohydrolase (GDTP), EC 3.6.1.11, 3.6.1.40
   Guanosine 3'-diphosphate 5'-triphosphate + H2O ⇌ 2 H+ + Phosphate + Guanosine 3',5'-bis(diphosphate)  (cytoplasm)

76. guanosine-3',5'-bis(diphosphate) 3'-diphosphatase (GBDP), EC 3.1.7.2
   H2O + Guanosine 3',5'-bis(diphosphate) ⇌ GDP + Diphosphate  (cytoplasm)
   Genes: (maker_Scaffold_84-snap-gene-0.113) or (maker_Scaffold_84-augustus-gene-0.105)

77. GTP:pyruvate 2-O-phosphotransferase, Cytosol (GTPOP), EC 2.7.1.40
   GDP + H+ + Phosphoenolpyruvate → GTP + Pyruvate  (cytoplasm)
   Genes: maker_Scaffold_138-augustus-gene-0.87

78. GTP:pyruvate 2-O-phosphotransferase, mitochondria (GTPOPm), EC 2.7.1.40
   GDP + 2 H+ + Phosphoenolpyruvate → GTP + Pyruvate  (mitochondrion)
   Genes: maker_Scaffold_138-augustus-gene-0.87

79. guanylate cyclase (GUAC), EC 4.6.1.2, 4.6.1.1
   GTP → 3',5'-Cyclic GMP + H+ + Diphosphate  (cytoplasm)
   Genes: maker_Scaffold_903-augustus-gene-0.16

80. Guanosine 3',5'-cyclic phosphate 5'-nucleotidohydrolase (GCPN), EC 3.1.4.17
   3',5'-Cyclic GMP + H2O → GMP  (cytoplasm)
   Genes: maker_Scaffold_123-augustus-gene-0.216

81. IDP-apyrase (IDPA), EC 3.6.1.5
   H2O + IDP → H+ + IMP + Phosphate  (cytoplasm)
   Genes: genemark_Scaffold_651-abinit-gene-0.33

82. IMP dehydrogenase, mitochondria (IMPDm), EC 1.1.1.205
   H2O + IMP + NAD+ → H+ + NADH + Xanthosine 5'-phosphate  (mitochondrion)
   Genes: genemark_Scaffold_1744-abinit-gene-0.8

83. GMP synthase (glutamine-hydrolysing), mitochondria (GMPS(glu)m), EC 6.3.4.1, 6.3.5.2
   ATP + L-Glutamine + H2O + Xanthosine 5'-phosphate → AMP + L-Glutamate + GMP + 4 H+ + Diphosphate  (mitochondrion)
   Genes: maker_Scaffold_472-augustus-gene-0.38

84. GMP synthase, mitochondria (GMPSm), EC 6.3.4.1, 6.3.5.2
   ATP + Ammonium + Xanthosine 5'-phosphate → AMP + GMP + 4 H+ + Diphosphate  (mitochondrion)
   Genes: maker_Scaffold_472-augustus-gene-0.38

85. ITP-apyrase (ITPA), EC 3.6.1.5
   H+ + IDP + Phosphate → H2O + ITP  (cytoplasm)
   Genes: genemark_Scaffold_651-abinit-gene-0.33

86. nucleoside-triphosphate diphosphatase (GTP) (NTDP), EC 3.6.1.19
   GTP + H2O → GMP + H+ + Diphosphate  (cytoplasm)

87. nucleoside-triphosphate diphosphatase (XTP) (NTPD), EC 3.6.1.19
   H2O + XTP → H+ + Diphosphate + Xanthosine 5'-phosphate  (cytoplasm)

88. phosphoribosylamine---glycine ligase, chloroplast (PPRGLh), EC 6.3.4.13
   ATP + Glycine + 5-Phospho-beta-D-ribosylamine → ADP + N1-(5-Phospho-D-ribosyl)glycinamide + H+ + Phosphate  (chloroplast)

89. phosphoribosylformylglycinamidine synthase, chloroplast (PRFGSh), EC 6.3.5.3
   ATP + N2-Formyl-N1-(5-phospho-D-ribosyl)glycinamide + L-Glutamine + H2O → ADP + 2-(Formamido)-N1-(5-phospho-D-ribosyl)acetamidine + L-Glutamate + H+ + Phosphate  (chloroplast)
   Genes: maker_Scaffold_231-snap-gene-0.40

90. phosphoribosylformylglycinamidine cyclo-ligase, chloroplast (PRFGCLh), EC 6.3.3.1
   ATP + 2-(Formamido)-N1-(5-phospho-D-ribosyl)acetamidine → ADP + 5-amino-1-(5-phospho-D-ribosyl)imidazole + H+ + Phosphate  (chloroplast)
   Genes: maker_Scaffold_766-augustus-gene-0.39

91. phosphoribosylaminoimidazole carboxylase, chloroplast (PRAICh), EC 4.1.1.21
   5-amino-1-(5-phospho-D-ribosyl)imidazole + CO2 ⇌ 5-amino-1-(5-phospho-D-ribosyl)imidazole-4-carboxylate + H+  (chloroplast)
   Genes: genemark_Scaffold_1033-abinit-gene-0.18

92. phosphoribosylaminoimidazolesuccinocarboxamide synthase, chloroplast (PRAISh), EC 6.3.2.6
   5-amino-1-(5-phospho-D-ribosyl)imidazole-4-carboxylate + L-Aspartate + ATP → (S)-2-[5-Amino-1-(5-phospho-D-ribosyl)imidazole-4-carboxamido]succinate + ADP + H+ + Phosphate  (chloroplast)
   Genes: genemark_Scaffold_1494-abinit-gene-0.4

93. ribonucleoside-triphosphate reductase (RNTR), EC 1.17.4.2
   ATP + Reduced thioredoxin → dATP + H2O + Oxidized thioredoxin  (cytoplasm)

94. sulfate adenylyltransferase (SUAT), EC 2.7.7.4
   ATP + H+ + Sulfate → Adenosine 5'-phosphosulfate + Diphosphate  (cytoplasm)
   Genes: (genemark_Scaffold_963-abinit-gene-0.1) or (maker_Scaffold_465-augustus-gene-0.66)

95. ATP:adenylylsulfate 3'-phosphotransferase (AASP), EC 2.7.1.25
   Adenosine 5'-phosphosulfate + ATP → ADP + H+ + 3'-Phosphoadenylyl sulfate  (cytoplasm)
   Genes: augustus_masked_Scaffold_2722-abinit-gene-0.0

96. 3'-Phosphoadenylylsulfate:protein-tyrosine O-sulfotransferase (PAPSTYRST), EC 2.8.2.20
   3'-Phosphoadenylyl sulfate + L-Tyrosine → Adenosine 3',5'-bisphosphate + Protein L-tyrosine sulfate  (cytoplasm)
   Genes: (genemark_Scaffold_1094-abinit-gene-0.9) or (genemark_Scaffold_2486-abinit-gene-0.4)

97. Adenosine 3',5'-bisphosphate 3'-phosphohydrolase (BPNT), EC 3.1.3.7
   H2O + Adenosine 3',5'-bisphosphate → AMP + Phosphate  (cytoplasm)
   Genes: (genemark_Scaffold_588-abinit-gene-0.8) or (maker_Scaffold_588-augustus-gene-0.31)

98. urate oxidase (URO), EC 1.7.3.3
   H2O + O2 + Urate → 5-Hydroxyisourate + H+ + Hydrogen peroxide  (mitochondrion)
   Genes: augustus_masked_Scaffold_875-abinit-gene-0.20

99. hydroxyisourate hydrolase (HIUH), EC 3.5.2.17
   5-Hydroxyisourate + H2O → 5-Hydroxy-2-oxo-4-ureido-2,5-dihydro-1H-imidazole-5-carboxylate  (mitochondrion)
   Genes: maker_Scaffold_477-snap-gene-0.90

100. allantoin synthetase (ATS)
   5-Hydroxy-2-oxo-4-ureido-2,5-dihydro-1H-imidazole-5-carboxylate → Allantoin + CO2 + H+  (mitochondrion)

101. (S)(+)-allantoin amidohydrolase (ATNAH), EC 3.5.2.5
   Allantoin + H+ + H2O → Allantoate  (mitochondrion)
   Genes: maker_Scaffold_1405-augustus-gene-0.123

102. allantoate amidinohydrolase (ATAH), EC 3.5.3.4
   Allantoate + H+ + H2O ⇌ (-)-Ureidoglycolate + Urea  (mitochondrion)

103. ureidoglycine aminohydrolase (UGAH), EC 3.5.3.9
   H+ + H2O + Ureidoglycine ⇌ Ammonium + (-)-Ureidoglycolate  (mitochondrion)
   Genes: maker_Scaffold_311-snap-gene-0.79

104. allantoate amidinohydrolase (decarboxylating) (ATAH(co2)), EC 3.5.3.9
   Allantoate + H+ + H2O → CO2 + Ammonium + Ureidoglycine  (mitochondrion)
   Genes: maker_Scaffold_311-snap-gene-0.79

105. bis(5-nucleosyl)-tetraphosphatase (symmetrical) (btps), EC 3.6.1.41
   H2O + ap4a → 2 ADP + 2 H+  (cytoplasm)

Genes: maker_Scaffold_690-augustus-gene-0.44, augustus_masked_Scaffold_2722-abinit-gene-0.0, maker_Scaffold_1254-snap-gene-0.51, maker_Scaffold_85-augustus-gene-0.54, genemark_Scaffold_651-abinit-gene-0.33, genemark_Scaffold_851-abinit-gene-0.10, maker_Scaffold_248-augustus-gene-0.126, maker_Scaffold_138-augustus-gene-0.87, maker_Scaffold_64-snap-gene-0.297, maker_Scaffold_21-augustus-gene-0.94, maker_Scaffold_336-augustus-gene-0.62, maker_Scaffold_1250-snap-gene-0.72, maker_Scaffold_123-augustus-gene-0.216, augustus_masked_Scaffold_311-abinit-gene-0.9, maker_Scaffold_111-augustus-gene-0.47, maker_Scaffold_311-snap-gene-0.79, genemark_Scaffold_822-abinit-gene-0.6, maker_Scaffold_2257-snap-gene-0.9, maker_Scaffold_431-augustus-gene-0.25, maker_Scaffold_1405-augustus-gene-0.123, maker_Scaffold_755-augustus-gene-0.60, maker_Scaffold_900-augustus-gene-0.32, genemark_Scaffold_588-abinit-gene-0.8, maker_Scaffold_588-augustus-gene-0.31, augustus_masked_Scaffold_13-abinit-gene-0.17, genemark_Scaffold_704-abinit-gene-0.31, genemark_Scaffold_24-abinit-gene-0.26, augustus_masked_Scaffold_89-abinit-gene-1.30, maker_Scaffold_166-snap-gene-0.274, maker_Scaffold_266-augustus-gene-0.188, maker_Scaffold_84-snap-gene-0.113, maker_Scaffold_84-augustus-gene-0.105, maker_Scaffold_472-augustus-gene-0.38, genemark_Scaffold_1342-abinit-gene-0.1, maker_Scaffold_903-augustus-gene-0.16, maker_Scaffold_1792-augustus-gene-0.39, maker_Scaffold_477-snap-gene-0.90, genemark_Scaffold_1744-abinit-gene-0.8, genemark_Scaffold_1094-abinit-gene-0.9, genemark_Scaffold_2486-abinit-gene-0.4, genemark_Scaffold_1033-abinit-gene-0.18, genemark_Scaffold_1494-abinit-gene-0.4, maker_Scaffold_719-augustus-gene-0.120, maker_Scaffold_766-augustus-gene-0.39, maker_Scaffold_231-snap-gene-0.40, genemark_Scaffold_593-abinit-gene-0.22, genemark_Scaffold_565-abinit-gene-0.15, genemark_Scaffold_963-abinit-gene-0.1, maker_Scaffold_465-augustus-gene-0.66, augustus_masked_Scaffold_875-abinit-gene-0.20